vanillin and vanillate degradation I in an organism or community that the file does not name
Subsystem of GCA_040096145.1 (dienerlab/2026_strain_course), a genome-scale metabolic model of an organism or community that the file does not name. It holds 3 reactions and 10 genes.

reaction | equation | compartment | EC | gene rule | PMID
vanillin:NAD oxidoreductase | H2O + NAD + Vanillin -> 2 H+ + NADH + Vanillate | cytosol | 1.2.1.67 | JBBMFH010000007_1_132 or JBBMFH010000012_1_32 or JBBMFH010000012_1_91 or JBBMFH010000016_1_84 or JBBMFH010000017_1_39 or JBBMFH010000024_1_24 or JBBMFH010000029_1_24 or JBBMFH010000029_1_8 or JBBMFH010000035_1_39 or JBBMFH010000042_1_10 | -
G6PDH1 | NAD + D-glucose-6-phosphate -> H+ + NADH + 6-phospho-D-glucono-1-5-lactone | cytosol | 1.2.1.67 | JBBMFH010000007_1_132 or JBBMFH010000012_1_32 or JBBMFH010000016_1_84 or JBBMFH010000029_1_24 or JBBMFH010000035_1_39 or JBBMFH010000042_1_10 | -
Vanillin: NAD oxidoreductase (34dhbald) | H2O + NAD + Protocatechualdehyde <-> H+ + NADH + Protocatechuate | cytosol | 1.2.1.67 | JBBMFH010000007_1_132 or JBBMFH010000012_1_32 or JBBMFH010000012_1_91 or JBBMFH010000016_1_84 or JBBMFH010000017_1_39 or JBBMFH010000024_1_24 or JBBMFH010000029_1_24 or JBBMFH010000029_1_8 or JBBMFH010000035_1_39 or JBBMFH010000042_1_10 | -

Genes: JBBMFH010000007_1_132, JBBMFH010000012_1_32, JBBMFH010000012_1_91, JBBMFH010000016_1_84, JBBMFH010000017_1_39, JBBMFH010000024_1_24, JBBMFH010000029_1_24, JBBMFH010000029_1_8, JBBMFH010000035_1_39, JBBMFH010000042_1_10